One subsystem of akk_GCF_000020225.1 (Zhangjyfree/fast-mic-manuscript), a genome-scale metabolic model of an organism or community that the file does not name: 14 reactions and 4 genes.

1. L-arogenate hydro-lyase (decarboxylating; L-phenylalanine-forming), EC 4.2.1.51
   H+ + Pretyrosine -> H2O + CO2 + L-Phenylalanine  (cytosol)
   Genes: NC_010655_1_9

2. L-Phenylalanine:2-oxoglutarate aminotransferase, EC 2.6.1.1, 2.6.1.57, 2.6.1.27
   2-Oxoglutarate + L-Phenylalanine <-> L-Glutamate + Phenylpyruvate  (cytosol)
   Genes: NC_010655_1_1592 or NC_010655_1_1781 or NC_010655_1_2148

3. L-Aspartate:2-oxoglutarate aminotransferase, EC 2.6.1.1, 2.6.1.57, 2.6.1.27
   2-Oxoglutarate + L-Aspartate <-> Oxaloacetate + L-Glutamate  (cytosol)
   Genes: NC_010655_1_1592 or NC_010655_1_1781 or NC_010655_1_2148

4. L-Tryptophan:2-oxoglutarate aminotransferase, EC 2.6.1.1, 2.6.1.57, 2.6.1.27
   2-Oxoglutarate + L-Tryptophan <-> L-Glutamate + Indolepyruvate  (cytosol)
   Genes: NC_010655_1_1592 or NC_010655_1_1781 or NC_010655_1_2148

5. L-Tyrosine:2-oxoglutarate aminotransferase, EC 2.6.1.1, 2.6.1.57, 2.6.1.27
   2-Oxoglutarate + L-Tyrosine <-> L-Glutamate + p-hydroxyphenylpyruvate  (cytosol)
   Genes: NC_010655_1_1592 or NC_010655_1_1781 or NC_010655_1_2148

6. L-Cysteine:2-oxoglutarate aminotransferase, EC 2.6.1.1, 2.6.1.57, 2.6.1.27
   2-Oxoglutarate + L-Cysteine <-> L-Glutamate + Mercaptopyruvate  (cytosol)
   Genes: NC_010655_1_1592 or NC_010655_1_1781 or NC_010655_1_2148

7. L-Cysteate:2-oxoglutarate aminotransferase, EC 2.6.1.1, 2.6.1.57, 2.6.1.27
   2-Oxoglutarate + L-Cysteate <-> L-Glutamate + 3-Sulfopyruvate  (cytosol)
   Genes: NC_010655_1_1592 or NC_010655_1_1781 or NC_010655_1_2148

8. 3-Sulfino-L-alanine:2-oxoglutarate aminotransferase, EC 2.6.1.1, 2.6.1.57, 2.6.1.27
   2-Oxoglutarate + 3-Sulfinoalanine <-> L-Glutamate + 3-Sulfinopyruvate  (cytosol)
   Genes: NC_010655_1_1592 or NC_010655_1_1781 or NC_010655_1_2148

9. 5-Hydroxy-L-tryptophan:2-oxoglutarate aminotransferase, EC 2.6.1.1, 2.6.1.57, 2.6.1.27
   2-Oxoglutarate + 5-Hydroxy-L-tryptophan <-> L-Glutamate + 5-Hydroxyindolepyruvate  (cytosol)
   Genes: NC_010655_1_1592 or NC_010655_1_1781 or NC_010655_1_2148

10. 2-keto-4-methylthiobutyrate transamination, EC 2.6.1.1, 2.6.1.57, 2.6.1.27
   L-Glutamate + 4-methylthio 2-oxobutyrate <-> L-Methionine + 2-Oxoglutarate  (cytosol)
   Genes: NC_010655_1_1592 or NC_010655_1_1781 or NC_010655_1_2148

11. L-erythro-4-Hydroxyglutamate:2-oxoglutarate aminotransferase, EC 2.6.1.1, 2.6.1.57, 2.6.1.27
   2-Oxoglutarate + (2S,4R)-2-amino-4-hydroxypentanedioate <-> L-Glutamate + (2R)-2-hydroxy-4-oxopentanedioate  (cytosol)
   Genes: NC_010655_1_1592 or NC_010655_1_1781 or NC_010655_1_2148

12. L-arogenate:2-oxoglutarate aminotransferase, EC 2.6.1.1, 2.6.1.57, 2.6.1.27
   Oxaloacetate + Pretyrosine <-> L-Aspartate + Prephenate  (cytosol)
   Genes: NC_010655_1_1592 or NC_010655_1_1781 or NC_010655_1_2148

13. prephenate hydro-lyase (decarboxylating; phenylpyruvate-forming), EC 4.2.1.51
   H+ + Prephenate -> H2O + CO2 + Phenylpyruvate  (cytosol)
   Genes: NC_010655_1_9

14. Chorismate pyruvatemutase, EC 5.4.99.5
   Chorismate -> Prephenate  (cytosol)
   Genes: NC_010655_1_9

Genes: NC_010655_1_1592, NC_010655_1_1781, NC_010655_1_2148, NC_010655_1_9

Subsystem: L-phenylalanine biosynthesis I